# Cardiolipin Biosynthesis CL(11:0/i-14:0/20:0/a-25:0) (SMP0187660)

Organism: Homo sapiens
Category: Metabolite Pathway / Metabolic

## Summary
Cardiolipin (CL) is an important component of the inner mitochondrial membrane where it constitutes about 20% of the total lipid composition. It is essential for the optimal function of numerous enzymes that are involved in mitochondrial energy metabolism (Wikipedia). Cardiolipin biosynthesis occurs mainly in the mitochondria, but there also exists an alternative synthesis route for CDP-diacylglycerol that takes place in the endoplasmic reticulum. This second route may supplement this pathway. All membrane-localized enzymes are coloured dark green in the image. First, dihydroxyacetone phosphate (or glycerone phosphate) from glycolysis is used by the cytosolic enzyme glycerol-3-phosphate dehydrogenase [NAD(+)] to synthesize sn-glycerol 3-phosphate. Second, the mitochondrial outer membrane enzyme glycerol-3-phosphate acyltransferase esterifies an acyl-group to the sn-1 position of sn-glycerol 3-phosphate to form 1-acyl-sn-glycerol 3-phosphate (lysophosphatidic acid or LPA). Third, the enzyme 1-acyl-sn-glycerol-3-phosphate acyltransferase converts LPA into phosphatidic acid (PA or 1,2-diacyl-sn-glycerol 3-phosphate) by esterifying an acyl-group to the sn-2 position of the glycerol backbone. PA is then transferred to the inner mitochondrial membrane to continue cardiolipin synthesis. Fourth, magnesium-dependent phosphatidate cytidylyltransferase catalyzes the conversion of PA into CDP-diacylglycerol. Fifth, CDP-diacylglycerol--glycerol-3-phosphate 3-phosphatidyltransferase synthesizes phosphatidylglycerophosphate (PGP). Sixth, phosphatidylglycerophosphatase and protein-tyrosine phosphatase dephosphorylates PGP to form phosphatidylglycerol (PG). Last, cardiolipin synthase catalyzes the synthesis of cardiolipin by transferring a phosphatidyl group from a second CDP-diacylglycerol to PG. It requires a divalent metal cation cofactor.

## References
PMID 16678169, PMID 21173190, PMID 22409430, PMID 18238778, PMID 24549054, PMID 7772607, PMID 14702039, PMID 17974005